De Novo Triacylglycerol Biosynthesis TG(8:0/10:0/i-13:0) (SMP0037157, PW038060)

Organism: Homo sapiens
Category: Metabolite Pathway / Metabolic

Summary
A triglyceride (TG, triacylglycerol, TAG, or triacylglyceride) is an ester derived from glycerol and three fatty acids. Triglycerides are the main constituents of body fat in humans and other animals, as well as vegetable fat. They are also present in the blood to enable the bidirectional transference of adipose fat and blood glucose from the liver, and are a major component of human skin oils. (Wikipedia) De novo biosynthesis of triglycerides is also known as the phosphatidic acid pathway, and it is mainly associated with the liver and adipose tissue. All membrane-localized enzymes are coloured dark green in the image. First, dihydroxyacetone phosphate (or glycerone phosphate) from glycolysis is used by the cytosolic enzyme glycerol-3-phosphate dehydrogenase [NAD(+)] to synthesize sn-glycerol 3-phosphate. Second, the mitochondrial outer membrane enzyme glycerol-3-phosphate acyltransferase esterifies an acyl-group to the sn-1 position of sn-glycerol 3-phosphate to form 1-acyl-sn-glycerol 3-phosphate (lysophosphatidic acid or LPA). The next three steps are localized to the endoplasmic reticulum membrane. The enzyme 1-acyl-sn-glycerol-3-phosphate acyltransferase converts LPA into phosphatidic acid (1,2-diacyl-sn-glycerol 3-phosphate) by esterifying an acyl-group to the sn-2 position of the glycerol backbone. Next, magnesium-dependent phosphatidate phosphatase catalyzes the conversion of phosphatidic acid into diacylglycerol. Last, the enzyme diacylglycerol O-acyltransferase synthesizes triacylglycerol from diacylglycerol and a fatty acyl-CoA.

Proteins
Glycerol-3-phosphate acyltransferase 1, mitochondrial (GPAM, Q9HCL2); Glycerol-3-phosphate dehydrogenase [NAD(+)], cytoplasmic (GPD1, P21695); 1-acyl-sn-glycerol-3-phosphate acyltransferase alpha (AGPAT1, Q99943); Diacylglycerol O-acyltransferase 1 (DGAT1, O75907); Phosphatidate phosphatase LPIN1 (LPIN1, Q14693)

Metabolites
Coenzyme A; DG(8:0/10:0/0:0); Decanoyl-CoA; Dihydroxyacetone phosphate; Glycerol 3-phosphate; Hydrogen Ion; Isotridecanoyl-CoA; LPA(8:0/0:0); NAD; NADH; Octanoyl-CoA; PA(8:0/10:0); Phosphate; TG(8:0/10:0/i-13:0); Water

Reactions and transport
1. NADH + Dihydroxyacetone phosphate + Hydrogen Ion => NAD + Glycerol 3-phosphate; catalysed by Glycerol-3-phosphate dehydrogenase [NAD(+)], cytoplasmic (GPD1)
2. Octanoyl-CoA + Glycerol 3-phosphate => Coenzyme A + LPA(8:0/0:0); catalysed by Glycerol-3-phosphate acyltransferase 1, mitochondrial (GPAM)
3. LPA(8:0/0:0) + Decanoyl-CoA => Coenzyme A + PA(8:0/10:0); catalysed by 1-acyl-sn-glycerol-3-phosphate acyltransferase alpha (AGPAT1)
4. Water + PA(8:0/10:0) => Phosphate + DG(8:0/10:0/0:0); catalysed by Phosphatidate phosphatase LPIN1 (LPIN1)
5. Isotridecanoyl-CoA + DG(8:0/10:0/0:0) => Coenzyme A + TG(8:0/10:0/i-13:0); catalysed by Diacylglycerol O-acyltransferase 1 (DGAT1)

Linked pathways
Glycolysis via Dihydroxyacetone phosphate

References
PMID 18238778, PMID 21873652, PMID 16214399, PMID 8944226, PMID 24549054, PMID 7772607, PMID 14702039, PMID 17974005